Pathway: Metabolic pathways - Amycolatopsis sp. CA-230715 (part 1 of 8)
KEGG pathway amyz01100
Organism: Amycolatopsis sp. CA-230715 (Prokaryotes > Bacteria > Actinomycetota > Amycolatopsis)
Genes are placed on KEGG's reference pathway by orthology. The organism may not use every step.
Only part of this genome's gene assignments is listed here.
Class: Pathway map

[beta-Oxidation (module M00087, complete in this genome)]
1) Palmitoyl-CoA <=> trans-Hexadec-2-enoyl-CoA. Palmitoyl-CoA + FAD <=> trans-Hexadec-2-enoyl-CoA + FADH2 (R01279, EC 1.3.8.7, 1.3.8.8). Catalysed by acyl-CoA dehydrogenase: mmgC_4 (HUW46_01693); long-chain-acyl-CoA dehydrogenase: mmgC_2 (HUW46_00901).
2) trans-Hexadec-2-enoyl-CoA <=> (S)-3-Hydroxyhexadecanoyl-CoA. (S)-3-Hydroxyhexadecanoyl-CoA <=> trans-Hexadec-2-enoyl-CoA + H2O (R04738, EC 4.2.1.17). Catalysed by enoyl-CoA hydratase: HUW46_06643; 3-hydroxyacyl-CoA dehydrogenase / enoyl-CoA hydratase / 3-hydroxybutyryl-CoA epimerase: fadJ_3 (HUW46_05790).
3) (S)-3-Hydroxyhexadecanoyl-CoA <=> 3-Oxopalmitoyl-CoA. (S)-3-Hydroxyhexadecanoyl-CoA + NAD+ <=> 3-Oxopalmitoyl-CoA + NADH + H+ (R04737, EC 1.1.1.35). Catalysed by 3-hydroxyacyl-CoA dehydrogenase / enoyl-CoA hydratase / 3-hydroxybutyryl-CoA epimerase: fadJ_3.
4) 3-Oxopalmitoyl-CoA <=> Tetradecanoyl-CoA + Acetyl-CoA. Tetradecanoyl-CoA + Acetyl-CoA <=> CoA + 3-Oxopalmitoyl-CoA (R03991, EC 2.3.1.16). Catalysed by acetyl-CoA acyltransferase: paaJ_1 (HUW46_00266), fadA5_1 (HUW46_00301), fadA5_2 (HUW46_00320), fadA_1 (HUW46_01250), pcaF (HUW46_08717).
5) Tetradecanoyl-CoA <=> trans-Tetradec-2-enoyl-CoA. Tetradecanoyl-CoA + FAD <=> trans-Tetradec-2-enoyl-CoA + FADH2 (R03990, EC 1.3.8.7, 1.3.8.8). Catalysed by acyl-CoA dehydrogenase: mmgC_4; long-chain-acyl-CoA dehydrogenase: mmgC_2.
6) trans-Tetradec-2-enoyl-CoA <=> (S)-3-Hydroxytetradecanoyl-CoA. (S)-3-Hydroxytetradecanoyl-CoA <=> trans-Tetradec-2-enoyl-CoA + H2O (R04740, EC 4.2.1.17). Catalysed by enoyl-CoA hydratase: HUW46_06643; 3-hydroxyacyl-CoA dehydrogenase / enoyl-CoA hydratase / 3-hydroxybutyryl-CoA epimerase: fadJ_3.
7) (S)-3-Hydroxytetradecanoyl-CoA <=> 3-Oxotetradecanoyl-CoA. (S)-3-Hydroxytetradecanoyl-CoA + NAD+ <=> 3-Oxotetradecanoyl-CoA + NADH (R04739, EC 1.1.1.35). Catalysed by 3-hydroxyacyl-CoA dehydrogenase / enoyl-CoA hydratase / 3-hydroxybutyryl-CoA epimerase: fadJ_3.
8) 3-Oxotetradecanoyl-CoA <=> Lauroyl-CoA + Acetyl-CoA. Lauroyl-CoA + Acetyl-CoA <=> CoA + 3-Oxotetradecanoyl-CoA (R03858, EC 2.3.1.16). Catalysed by acetyl-CoA acyltransferase: paaJ_1, fadA5_1, fadA5_2, fadA_1, pcaF.
9) Lauroyl-CoA <=> 2-trans-Dodecenoyl-CoA. Lauroyl-CoA + FAD <=> 2-trans-Dodecenoyl-CoA + FADH2 (R03857, EC 1.3.8.7, 1.3.8.8). Catalysed by acyl-CoA dehydrogenase: mmgC_4; long-chain-acyl-CoA dehydrogenase: mmgC_2.
10) 2-trans-Dodecenoyl-CoA <=> (S)-3-Hydroxydodecanoyl-CoA. (S)-3-Hydroxydodecanoyl-CoA <=> 2-trans-Dodecenoyl-CoA + H2O (R04170, EC 4.2.1.17). Catalysed by enoyl-CoA hydratase: HUW46_06643; 3-hydroxyacyl-CoA dehydrogenase / enoyl-CoA hydratase / 3-hydroxybutyryl-CoA epimerase: fadJ_3.
11) (S)-3-Hydroxydodecanoyl-CoA <=> 3-Oxododecanoyl-CoA. (S)-3-Hydroxydodecanoyl-CoA + NAD+ <=> 3-Oxododecanoyl-CoA + NADH + H+ (R04741, EC 1.1.1.35). Catalysed by 3-hydroxyacyl-CoA dehydrogenase / enoyl-CoA hydratase / 3-hydroxybutyryl-CoA epimerase: fadJ_3.
12) 3-Oxododecanoyl-CoA <=> Decanoyl-CoA + Acetyl-CoA. Decanoyl-CoA + Acetyl-CoA <=> CoA + 3-Oxododecanoyl-CoA (R04742, EC 2.3.1.16). Catalysed by acetyl-CoA acyltransferase: paaJ_1, fadA5_1, fadA5_2, fadA_1, pcaF.
13) Decanoyl-CoA <=> trans-Dec-2-enoyl-CoA. Decanoyl-CoA + FAD <=> trans-Dec-2-enoyl-CoA + FADH2 (R04754, EC 1.3.8.7, 1.3.8.8). Catalysed by acyl-CoA dehydrogenase: mmgC_4; long-chain-acyl-CoA dehydrogenase: mmgC_2.
14) trans-Dec-2-enoyl-CoA <=> (S)-Hydroxydecanoyl-CoA. (S)-Hydroxydecanoyl-CoA <=> trans-Dec-2-enoyl-CoA + H2O (R04744, EC 4.2.1.17). Catalysed by enoyl-CoA hydratase: HUW46_06643; 3-hydroxyacyl-CoA dehydrogenase / enoyl-CoA hydratase / 3-hydroxybutyryl-CoA epimerase: fadJ_3.
15) (S)-Hydroxydecanoyl-CoA <=> 3-Oxodecanoyl-CoA. Reaction R04743.
16) 3-Oxodecanoyl-CoA <=> Octanoyl-CoA + Acetyl-CoA. Octanoyl-CoA + Acetyl-CoA <=> CoA + 3-Oxodecanoyl-CoA (R03778, EC 2.3.1.16). Catalysed by acetyl-CoA acyltransferase: paaJ_1, fadA5_1, fadA5_2, fadA_1, pcaF.
17) Octanoyl-CoA <=> trans-Oct-2-enoyl-CoA. Octanoyl-CoA + FAD <=> trans-Oct-2-enoyl-CoA + FADH2 (R03777, EC 1.3.8.7, 1.3.8.8). Catalysed by acyl-CoA dehydrogenase: mmgC_4; long-chain-acyl-CoA dehydrogenase: mmgC_2.
18) trans-Oct-2-enoyl-CoA <=> (S)-3-Hydroxyoctanoyl-CoA. (S)-3-Hydroxyoctanoyl-CoA <=> trans-Oct-2-enoyl-CoA + H2O (R04746, EC 4.2.1.17). Catalysed by enoyl-CoA hydratase: HUW46_06643; 3-hydroxyacyl-CoA dehydrogenase / enoyl-CoA hydratase / 3-hydroxybutyryl-CoA epimerase: fadJ_3.
19) (S)-3-Hydroxyoctanoyl-CoA <=> 3-Oxooctanoyl-CoA. (S)-3-Hydroxyoctanoyl-CoA + NAD+ <=> 3-Oxooctanoyl-CoA + NADH + H+ (R04745, EC 1.1.1.35). Catalysed by 3-hydroxyacyl-CoA dehydrogenase / enoyl-CoA hydratase / 3-hydroxybutyryl-CoA epimerase: fadJ_3.
20) 3-Oxooctanoyl-CoA <=> Hexanoyl-CoA + Acetyl-CoA. Hexanoyl-CoA + Acetyl-CoA <=> CoA + 3-Oxooctanoyl-CoA (R04747, EC 2.3.1.16). Catalysed by acetyl-CoA acyltransferase: paaJ_1, fadA5_1, fadA5_2, fadA_1, pcaF.
21) Hexanoyl-CoA <=> trans-Hex-2-enoyl-CoA. Hexanoyl-CoA + FAD <=> trans-Hex-2-enoyl-CoA + FADH2 (R04751, EC 1.3.8.1, 1.3.8.7, 1.3.8.8). Catalysed by butyryl-CoA dehydrogenase: pigA_1 (HUW46_05893), mmgC_9 (HUW46_05900); acyl-CoA dehydrogenase: mmgC_4; long-chain-acyl-CoA dehydrogenase: mmgC_2.
22) trans-Hex-2-enoyl-CoA <=> (S)-Hydroxyhexanoyl-CoA. (S)-Hydroxyhexanoyl-CoA <=> trans-Hex-2-enoyl-CoA + H2O (R04749, EC 4.2.1.17). Catalysed by enoyl-CoA hydratase: HUW46_06643; 3-hydroxyacyl-CoA dehydrogenase / enoyl-CoA hydratase / 3-hydroxybutyryl-CoA epimerase: fadJ_3.
23) (S)-Hydroxyhexanoyl-CoA <=> 3-Oxohexanoyl-CoA. (S)-Hydroxyhexanoyl-CoA + NAD+ <=> 3-Oxohexanoyl-CoA + NADH + H+ (R04748, EC 1.1.1.35). Catalysed by 3-hydroxyacyl-CoA dehydrogenase / enoyl-CoA hydratase / 3-hydroxybutyryl-CoA epimerase: fadJ_3.
24) 3-Oxohexanoyl-CoA <=> Butanoyl-CoA + Acetyl-CoA. Acetyl-CoA + Butanoyl-CoA <=> CoA + 3-Oxohexanoyl-CoA (R01177, EC 2.3.1.16, 2.3.1.9). Catalysed by acetyl-CoA C-acetyltransferase: HUW46_00298, fadI (HUW46_04028), fadA_10 (HUW46_05539), fadA_11 (HUW46_05789), HUW46_06161, fadA5_3 (HUW46_08289); acetyl-CoA acyltransferase: paaJ_1, fadA5_1, fadA5_2, fadA_1, pcaF.
25) Butanoyl-CoA <=> Crotonoyl-CoA. Butanoyl-CoA + FAD <=> FADH2 + Crotonoyl-CoA (R01175, EC 1.3.8.1, 1.3.8.7). Catalysed by butyryl-CoA dehydrogenase: pigA_1, mmgC_9; acyl-CoA dehydrogenase: mmgC_4.
26) Crotonoyl-CoA <=> (S)-3-Hydroxybutanoyl-CoA. (S)-3-Hydroxybutanoyl-CoA <=> Crotonoyl-CoA + H2O (R03026, EC 4.2.1.17). Catalysed by enoyl-CoA hydratase: HUW46_06643; 3-hydroxyacyl-CoA dehydrogenase / enoyl-CoA hydratase / 3-hydroxybutyryl-CoA epimerase: fadJ_3.
27) (S)-3-Hydroxybutanoyl-CoA <=> Acetoacetyl-CoA. (S)-3-Hydroxybutanoyl-CoA + NAD+ <=> Acetoacetyl-CoA + NADH + H+ (R01975, EC 1.1.1.35). Catalysed by 3-hydroxyacyl-CoA dehydrogenase / enoyl-CoA hydratase / 3-hydroxybutyryl-CoA epimerase: fadJ_3.
28) Acetoacetyl-CoA <=> Acetyl-CoA. 2 Acetyl-CoA <=> CoA + Acetoacetyl-CoA (R00238, EC 2.3.1.16, 2.3.1.9). Catalysed by acetyl-CoA C-acetyltransferase: HUW46_00298, fadI, fadA_10, fadA_11, HUW46_06161, fadA5_3; acetyl-CoA acyltransferase: paaJ_1, fadA5_1, fadA5_2, fadA_1, pcaF.

[Fatty acid biosynthesis, elongation (module M00083, complete in this genome)]
1) Acetyl-[acyl-carrier protein] + Malonyl-[acyl-carrier protein] <=> Acetoacetyl-[acp]. Acetyl-[acyl-carrier protein] + Malonyl-[acyl-carrier protein] <=> Acetoacetyl-[acp] + CO2 + Acyl-carrier protein (R04355, EC 2.3.1.179). Catalysed by 3-oxoacyl-[acyl-carrier-protein] synthase II: fabF_1 (HUW46_02170), kasA (HUW46_06531), fabF_3 (HUW46_07945), fabF_4 (HUW46_08295), HUW46_08298, fabF_6 (HUW46_08551), fabF_7 (HUW46_08670).
2) Acetoacetyl-[acp] <=> (3R)-3-Hydroxybutanoyl-[acyl-carrier protein]. (3R)-3-Hydroxybutanoyl-[acyl-carrier protein] + NADP+ <=> Acetoacetyl-[acp] + NADPH + H+ (R04533, EC 1.1.1.100). Catalysed by 3-oxoacyl-[acyl-carrier protein] reductase: fabG_1 (HUW46_00158), fabG_3 (HUW46_00820), fabG_4 (HUW46_02172), bdcA_1 (HUW46_02996), fabG_7 (HUW46_03636), hcaB_3 (HUW46_04029), fabG_9 (HUW46_04663), ycdF (HUW46_04921), fabL_1 (HUW46_05596), fabG_12 (HUW46_05912), fabG_17 (HUW46_07949), novJ (HUW46_08017), fabG_19 (HUW46_08134), fabG_20 (HUW46_08291), fabG_22 (HUW46_08547), fabG1 (HUW46_08939).
3) (3R)-3-Hydroxybutanoyl-[acyl-carrier protein] <=> But-2-enoyl-[acyl-carrier protein]. Reaction R04428.
4) But-2-enoyl-[acyl-carrier protein] <=> Butyryl-[acp]. Reaction R04429 or R04430.
5) Butyryl-[acp] + Malonyl-[acyl-carrier protein] <=> 3-Oxohexanoyl-[acp]. Butyryl-[acp] + Malonyl-[acyl-carrier protein] <=> 3-Oxohexanoyl-[acp] + CO2 + Acyl-carrier protein (R04952, EC 2.3.1.179). Catalysed by 3-oxoacyl-[acyl-carrier-protein] synthase II: fabF_1, kasA, fabF_3, fabF_4, HUW46_08298, fabF_6, fabF_7.
6) 3-Oxohexanoyl-[acp] <=> (3R)-3-Hydroxyhexanoyl-[acyl-carrier protein]. (3R)-3-Hydroxyhexanoyl-[acyl-carrier protein] + NADP+ <=> 3-Oxohexanoyl-[acp] + NADPH + H+ (R04953, EC 1.1.1.100). Catalysed by 3-oxoacyl-[acyl-carrier protein] reductase: fabG_1, fabG_3, fabG_4, bdcA_1, fabG_7, hcaB_3, fabG_9, ycdF, fabL_1, fabG_12, fabG_17, novJ, fabG_19, fabG_20, fabG_22, fabG1.
7) (3R)-3-Hydroxyhexanoyl-[acyl-carrier protein] <=> trans-Hex-2-enoyl-[acp]. Reaction R04954.
8) trans-Hex-2-enoyl-[acp] <=> Hexanoyl-[acp]. Reaction R04955 or R04956.
9) Hexanoyl-[acp] + Malonyl-[acyl-carrier protein] <=> 3-Oxooctanoyl-[acp]. Hexanoyl-[acp] + Malonyl-[acyl-carrier protein] <=> 3-Oxooctanoyl-[acp] + CO2 + Acyl-carrier protein (R04957, EC 2.3.1.179). Catalysed by 3-oxoacyl-[acyl-carrier-protein] synthase II: fabF_1, kasA, fabF_3, fabF_4, HUW46_08298, fabF_6, fabF_7.
10) 3-Oxooctanoyl-[acp] <=> (3R)-3-Hydroxyoctanoyl-[acyl-carrier protein]. (3R)-3-Hydroxyoctanoyl-[acyl-carrier protein] + NADP+ <=> 3-Oxooctanoyl-[acp] + NADPH + H+ (R04536, EC 1.1.1.100). Catalysed by 3-oxoacyl-[acyl-carrier protein] reductase: fabG_1, fabG_3, fabG_4, bdcA_1, fabG_7, hcaB_3, fabG_9, ycdF, fabL_1, fabG_12, fabG_17, novJ, fabG_19, fabG_20, fabG_22, fabG1.
11) (3R)-3-Hydroxyoctanoyl-[acyl-carrier protein] <=> trans-Oct-2-enoyl-[acp]. Reaction R04537.
12) trans-Oct-2-enoyl-[acp] <=> Octanoyl-[acp]. Reaction R04958 or R04959.
13) Octanoyl-[acp] + Malonyl-[acyl-carrier protein] <=> 3-Oxodecanoyl-[acp]. Octanoyl-[acp] + Malonyl-[acyl-carrier protein] <=> 3-Oxodecanoyl-[acp] + CO2 + Acyl-carrier protein (R04960, EC 2.3.1.179). Catalysed by 3-oxoacyl-[acyl-carrier-protein] synthase II: fabF_1, kasA, fabF_3, fabF_4, HUW46_08298, fabF_6, fabF_7.
14) 3-Oxodecanoyl-[acp] <=> (3R)-3-Hydroxydecanoyl-[acyl-carrier protein]. (3R)-3-Hydroxydecanoyl-[acyl-carrier protein] + NADP+ <=> 3-Oxodecanoyl-[acp] + NADPH (R04534, EC 1.1.1.100). Catalysed by 3-oxoacyl-[acyl-carrier protein] reductase: fabG_1, fabG_3, fabG_4, bdcA_1, fabG_7, hcaB_3, fabG_9, ycdF, fabL_1, fabG_12, fabG_17, novJ, fabG_19, fabG_20, fabG_22, fabG1.
15) (3R)-3-Hydroxydecanoyl-[acyl-carrier protein] <=> trans-Dec-2-enoyl-[acp]. Reaction R04535.
16) trans-Dec-2-enoyl-[acp] <=> Decanoyl-[acp]. Reaction R04961 or R04962.
17) Decanoyl-[acp] + Malonyl-[acyl-carrier protein] <=> 3-Oxododecanoyl-[acp]. Decanoyl-[acp] + Malonyl-[acyl-carrier protein] <=> 3-Oxododecanoyl-[acp] + CO2 + Acyl-carrier protein (R04963, EC 2.3.1.179). Catalysed by 3-oxoacyl-[acyl-carrier-protein] synthase II: fabF_1, kasA, fabF_3, fabF_4, HUW46_08298, fabF_6, fabF_7.
18) 3-Oxododecanoyl-[acp] <=> (3R)-3-Hydroxydodecanoyl-[acyl-carrier protein]. (3R)-3-Hydroxydodecanoyl-[acyl-carrier protein] + NADP+ <=> 3-Oxododecanoyl-[acp] + NADPH + H+ (R04964, EC 1.1.1.100). Catalysed by 3-oxoacyl-[acyl-carrier protein] reductase: fabG_1, fabG_3, fabG_4, bdcA_1, fabG_7, hcaB_3, fabG_9, ycdF, fabL_1, fabG_12, fabG_17, novJ, fabG_19, fabG_20, fabG_22, fabG1.
19) (3R)-3-Hydroxydodecanoyl-[acyl-carrier protein] <=> trans-Dodec-2-enoyl-[acp]. Reaction R04965.
20) trans-Dodec-2-enoyl-[acp] <=> Dodecanoyl-[acyl-carrier protein]. Reaction R04724 or R04725.
21) Dodecanoyl-[acyl-carrier protein] + Malonyl-[acyl-carrier protein] <=> 3-Oxotetradecanoyl-[acp]. Dodecanoyl-[acyl-carrier protein] + Malonyl-[acyl-carrier protein] <=> 3-Oxotetradecanoyl-[acp] + CO2 + Acyl-carrier protein (R04726, EC 2.3.1.179). Catalysed by 3-oxoacyl-[acyl-carrier-protein] synthase II: fabF_1, kasA, fabF_3, fabF_4, HUW46_08298, fabF_6, fabF_7.
22) 3-Oxotetradecanoyl-[acp] <=> (3R)-3-Hydroxytetradecanoyl-[acyl-carrier protein]. (3R)-3-Hydroxytetradecanoyl-[acyl-carrier protein] + NADP+ <=> 3-Oxotetradecanoyl-[acp] + NADPH + H+ (R04566, EC 1.1.1.100). Catalysed by 3-oxoacyl-[acyl-carrier protein] reductase: fabG_1, fabG_3, fabG_4, bdcA_1, fabG_7, hcaB_3, fabG_9, ycdF, fabL_1, fabG_12, fabG_17, novJ, fabG_19, fabG_20, fabG_22, fabG1.
23) (3R)-3-Hydroxytetradecanoyl-[acyl-carrier protein] <=> trans-Tetradec-2-enoyl-[acp]. Reaction R04568.
24) trans-Tetradec-2-enoyl-[acp] <=> Tetradecanoyl-[acp]. Reaction R04966 or R04967.
25) Tetradecanoyl-[acp] + Malonyl-[acyl-carrier protein] <=> 3-Oxohexadecanoyl-[acp]. Tetradecanoyl-[acp] + Malonyl-[acyl-carrier protein] <=> 3-Oxohexadecanoyl-[acp] + CO2 + Acyl-carrier protein (R04968, EC 2.3.1.179). Catalysed by 3-oxoacyl-[acyl-carrier-protein] synthase II: fabF_1, kasA, fabF_3, fabF_4, HUW46_08298, fabF_6, fabF_7.
26) 3-Oxohexadecanoyl-[acp] <=> (3R)-3-Hydroxypalmitoyl-[acyl-carrier protein]. (3R)-3-Hydroxypalmitoyl-[acyl-carrier protein] + NADP+ <=> 3-Oxohexadecanoyl-[acp] + NADPH + H+ (R04543, EC 1.1.1.100). Catalysed by 3-oxoacyl-[acyl-carrier protein] reductase: fabG_1, fabG_3, fabG_4, bdcA_1, fabG_7, hcaB_3, fabG_9, ycdF, fabL_1, fabG_12, fabG_17, novJ, fabG_19, fabG_20, fabG_22, fabG1.
27) (3R)-3-Hydroxypalmitoyl-[acyl-carrier protein] <=> trans-Hexadec-2-enoyl-[acp]. Reaction R04544.
28) trans-Hexadec-2-enoyl-[acp] <=> Hexadecanoyl-[acp]. Reaction R04969 or R04970.

[Tetrahydrofolate biosynthesis, GTP => THF (module M00126, complete in this genome)]
1) GTP <=> Formamidopyrimidine nucleoside triphosphate. GTP + H2O <=> Formamidopyrimidine nucleoside triphosphate (R00428, EC 3.5.4.16). Catalysed by GTP cyclohydrolase IA: folE_1 (HUW46_01091), folE_2 (HUW46_02114), folE_3 (HUW46_04868).
2) Formamidopyrimidine nucleoside triphosphate <=> 2,5-Diaminopyrimidine nucleoside triphosphate. Formamidopyrimidine nucleoside triphosphate + H2O <=> 2,5-Diaminopyrimidine nucleoside triphosphate + Formate (R05046, EC 3.5.4.16). Catalysed by GTP cyclohydrolase IA: folE_1, folE_2, folE_3.
3) 2,5-Diaminopyrimidine nucleoside triphosphate <=> 2,5-Diamino-6-(5'-triphosphoryl-3',4'-trihydroxy-2'-oxopentyl)-amino-4-oxopyrimidine (R05048, EC 3.5.4.16). Catalysed by GTP cyclohydrolase IA: folE_1, folE_2, folE_3.
4) 2,5-Diamino-6-(5'-triphosphoryl-3',4'-trihydroxy-2'-oxopentyl)-amino-4-oxopyrimidine <=> 7,8-Dihydroneopterin 3'-triphosphate. 7,8-Dihydroneopterin 3'-triphosphate + H2O <=> 2,5-Diamino-6-(5'-triphosphoryl-3',4'-trihydroxy-2'-oxopentyl)-amino-4-oxopyrimidine (R04639, EC 3.5.4.16). Catalysed by GTP cyclohydrolase IA: folE_1, folE_2, folE_3.
5) 7,8-Dihydroneopterin 3'-triphosphate <=> Dihydroneopterin phosphate. Reaction R04638.
6) Dihydroneopterin phosphate <=> 7,8-Dihydroneopterin. Reaction R04621.
  Alternative to steps 5-6: 7,8-Dihydroneopterin 3'-triphosphate <=> 7,8-Dihydroneopterin. 7,8-Dihydroneopterin 3'-triphosphate + 3 H2O <=> 7,8-Dihydroneopterin + 3 Orthophosphate (R04620, EC 3.1.3.1). Catalysed by alkaline phosphatase: phoA (HUW46_06468); alkaline phosphatase D: phoD_1 (HUW46_00807), phoD_2 (HUW46_03001).
7) 7,8-Dihydroneopterin <=> 6-(Hydroxymethyl)-7,8-dihydropterin. 7,8-Dihydroneopterin <=> Glycolaldehyde + 6-(Hydroxymethyl)-7,8-dihydropterin (R03504, EC 4.1.2.25). Catalysed by 7,8-dihydroneopterin aldolase/epimerase/oxygenase: folB (HUW46_04870).
8) 6-(Hydroxymethyl)-7,8-dihydropterin <=> 6-Hydroxymethyl-7,8-dihydropterin diphosphate. ATP + 6-(Hydroxymethyl)-7,8-dihydropterin <=> AMP + 6-Hydroxymethyl-7,8-dihydropterin diphosphate (R03503, EC 2.7.6.3). Catalysed by 2-amino-4-hydroxy-6-hydroxymethyldihydropteridine diphosphokinase: folK (HUW46_04871).
9) From the product of step 7: 6-(Hydroxymethyl)-7,8-dihydropterin <=> Dihydropteroate. 6-(Hydroxymethyl)-7,8-dihydropterin + 4-Aminobenzoate <=> Dihydropteroate + H2O (R03066, EC 2.5.1.15). Catalysed by dihydropteroate synthase: folP1 (HUW46_04869); dihydropteroate synthase type 2: folP (HUW46_01975).
10) From the product of step 8: 6-Hydroxymethyl-7,8-dihydropterin diphosphate <=> Dihydropteroate. 6-Hydroxymethyl-7,8-dihydropterin diphosphate + 4-Aminobenzoate <=> Diphosphate + Dihydropteroate (R03067, EC 2.5.1.15). Catalysed by dihydropteroate synthase: folP1; dihydropteroate synthase type 2: folP.
11) Dihydropteroate <=> Dihydrofolate. ATP + Dihydropteroate + L-Glutamate <=> ADP + Orthophosphate + Dihydrofolate (R02237, EC 6.3.2.12, 6.3.2.17). Catalysed by dihydrofolate synthase / folylpolyglutamate synthase: folC (HUW46_00809).
12) Dihydrofolate <=> Tetrahydrofolate. Tetrahydrofolate + NAD+ <=> Dihydrofolate + NADH + H+ (R00936, EC 1.5.1.3). Catalysed by dihydrofolate reductase: folA (HUW46_08405). Alternatively: Tetrahydrofolate + NADP+ <=> Dihydrofolate + NADPH + H+ (R00939, EC 1.5.1.3). Catalysed by dihydrofolate reductase: folA.

[Valine/isoleucine biosynthesis, pyruvate => valine / 2-oxobutanoate => isoleucine (module M00019, complete in this genome)]
1) Pyruvate <=> (S)-2-Acetolactate. (S)-2-Acetolactate + CO2 <=> 2 Pyruvate (R00226, EC 2.2.1.6). Catalysed by acetolactate synthase I/II/III large subunit: ilvB (HUW46_00275), ilvB1_1 (HUW46_01425), ilvI (HUW46_04690), ilvX (HUW46_05795), ilvB1_2 (HUW46_05820), budB (HUW46_07272); acetolactate synthase I/III small subunit: ilvH (HUW46_01424).
2) (S)-2-Acetolactate <=> 3-Hydroxy-3-methyl-2-oxobutanoic acid (R05071, EC 1.1.1.86). Catalysed by ketol-acid reductoisomerase: ilvC (HUW46_01423).
3) 3-Hydroxy-3-methyl-2-oxobutanoic acid => (R)-2,3-Dihydroxy-3-methylbutanoate. (R)-2,3-Dihydroxy-3-methylbutanoate + NADP+ <=> 3-Hydroxy-3-methyl-2-oxobutanoic acid + NADPH + H+ (R04440, EC 1.1.1.86). Catalysed by ketol-acid reductoisomerase: ilvC.
  Alternative to steps 2-3: (S)-2-Acetolactate => (R)-2,3-Dihydroxy-3-methylbutanoate. (R)-2,3-Dihydroxy-3-methylbutanoate + NADP+ <=> (S)-2-Acetolactate + NADPH + H+ (R04439, EC 1.1.1.86). Catalysed by ketol-acid reductoisomerase: ilvC.
4) (R)-2,3-Dihydroxy-3-methylbutanoate <=> 3-Methyl-2-oxobutanoic acid. (R)-2,3-Dihydroxy-3-methylbutanoate <=> 3-Methyl-2-oxobutanoic acid + H2O (R04441, EC 4.2.1.9). Catalysed by dihydroxy-acid dehydratase: ilvD_1 (HUW46_01427), ilvD_2 (HUW46_04982).
5) 3-Methyl-2-oxobutanoic acid <=> L-Valine. L-Valine + 2-Oxoglutarate <=> 3-Methyl-2-oxobutanoic acid + L-Glutamate (R01214, EC 2.6.1.42). Catalysed by branched-chain amino acid aminotransferase: ilvE_1 (HUW46_00161), ilvE_2 (HUW46_01579).
6) New starting compound: 2-Oxobutanoate <=> (S)-2-Aceto-2-hydroxybutanoate. Pyruvate + 2-Oxobutanoate <=> (S)-2-Aceto-2-hydroxybutanoate + CO2 (R08648, EC 2.2.1.6). Catalysed by acetolactate synthase I/II/III large subunit: ilvB, ilvB1_1, ilvI, ilvX, ilvB1_2, budB; acetolactate synthase I/III small subunit: ilvH.
7) (S)-2-Aceto-2-hydroxybutanoate <=> (R)-3-Hydroxy-3-methyl-2-oxopentanoate (R05069, EC 1.1.1.86). Catalysed by ketol-acid reductoisomerase: ilvC.
8) (R)-3-Hydroxy-3-methyl-2-oxopentanoate => (R)-2,3-Dihydroxy-3-methylpentanoate. (R)-2,3-Dihydroxy-3-methylpentanoate + NADP+ <=> (R)-3-Hydroxy-3-methyl-2-oxopentanoate + NADPH + H+ (R05068, EC 1.1.1.86). Catalysed by ketol-acid reductoisomerase: ilvC.
9) (R)-2,3-Dihydroxy-3-methylpentanoate <=> (S)-3-Methyl-2-oxopentanoic acid. (R)-2,3-Dihydroxy-3-methylpentanoate <=> (S)-3-Methyl-2-oxopentanoic acid + H2O (R05070, EC 4.2.1.9). Catalysed by dihydroxy-acid dehydratase: ilvD_1, ilvD_2.
10) (S)-3-Methyl-2-oxopentanoic acid <=> L-Isoleucine. L-Isoleucine + 2-Oxoglutarate <=> (S)-3-Methyl-2-oxopentanoic acid + L-Glutamate (R02199, EC 2.6.1.42). Catalysed by branched-chain amino acid aminotransferase: ilvE_1, ilvE_2.

[De novo purine biosynthesis, PRPP + glutamine => IMP (module M00048, complete in this genome)]
1) 5-Phospho-alpha-D-ribose 1-diphosphate + L-Glutamine <=> 5-Phosphoribosylamine. 5-Phosphoribosylamine + Diphosphate + L-Glutamate <=> L-Glutamine + 5-Phospho-alpha-D-ribose 1-diphosphate + H2O (R01072, EC 2.4.2.14). Catalysed by amidophosphoribosyltransferase: purF (HUW46_04296).
2) 5-Phosphoribosylamine <=> 5'-Phosphoribosylglycinamide. ATP + 5-Phosphoribosylamine + Glycine <=> ADP + Orthophosphate + 5'-Phosphoribosylglycinamide (R04144, EC 6.3.4.13). Catalysed by phosphoribosylamine---glycine ligase: purD (HUW46_04243).
3) 5'-Phosphoribosylglycinamide <=> 5'-Phosphoribosyl-N-formylglycinamide. 10-Formyltetrahydrofolate + 5'-Phosphoribosylglycinamide <=> Tetrahydrofolate + 5'-Phosphoribosyl-N-formylglycinamide (R04325, EC 2.1.2.2). Catalysed by phosphoribosylglycinamide formyltransferase 1: purN (HUW46_02954).
4) 5'-Phosphoribosyl-N-formylglycinamide <=> 2-(Formamido)-N1-(5'-phosphoribosyl)acetamidine. ATP + 5'-Phosphoribosyl-N-formylglycinamide + L-Glutamine + H2O <=> ADP + Orthophosphate + 2-(Formamido)-N1-(5'-phosphoribosyl)acetamidine + L-Glutamate (R04463, EC 6.3.5.3). Catalysed by phosphoribosylformylglycinamidine synthase subunit PurS: purS (HUW46_04277); phosphoribosylformylglycinamidine synthase subunit PurQ / glutaminase: purQ (HUW46_04278); phosphoribosylformylglycinamidine synthase subunit PurL: purL (HUW46_04282).
5) 2-(Formamido)-N1-(5'-phosphoribosyl)acetamidine <=> Aminoimidazole ribotide. ATP + 2-(Formamido)-N1-(5'-phosphoribosyl)acetamidine <=> ADP + Orthophosphate + Aminoimidazole ribotide (R04208, EC 6.3.3.1). Catalysed by phosphoribosylformylglycinamidine cyclo-ligase: purM (HUW46_04297).
6) Aminoimidazole ribotide <=> 5-Carboxyamino-1-(5-phospho-D-ribosyl)imidazole. ATP + Aminoimidazole ribotide + HCO3- <=> ADP + Orthophosphate + 5-Carboxyamino-1-(5-phospho-D-ribosyl)imidazole (R07404, EC 6.3.4.18). Catalysed by 5-(carboxyamino)imidazole ribonucleotide synthase: purK_2 (HUW46_02696).
7) 5-Carboxyamino-1-(5-phospho-D-ribosyl)imidazole <=> 1-(5-Phospho-D-ribosyl)-5-amino-4-imidazolecarboxylate (R07405, EC 5.4.99.18). Catalysed by 5-(carboxyamino)imidazole ribonucleotide mutase: purE (HUW46_02695).
8) 1-(5-Phospho-D-ribosyl)-5-amino-4-imidazolecarboxylate <=> 1-(5'-Phosphoribosyl)-5-amino-4-(N-succinocarboxamide)-imidazole. ATP + 1-(5-Phospho-D-ribosyl)-5-amino-4-imidazolecarboxylate + L-Aspartate <=> ADP + Orthophosphate + 1-(5'-Phosphoribosyl)-5-amino-4-(N-succinocarboxamide)-imidazole (R04591, EC 6.3.2.6). Catalysed by phosphoribosylaminoimidazole-succinocarboxamide synthase: purC (HUW46_01832).
9) 1-(5'-Phosphoribosyl)-5-amino-4-(N-succinocarboxamide)-imidazole <=> 1-(5'-Phosphoribosyl)-5-amino-4-imidazolecarboxamide. 1-(5'-Phosphoribosyl)-5-amino-4-(N-succinocarboxamide)-imidazole <=> Fumarate + 1-(5'-Phosphoribosyl)-5-amino-4-imidazolecarboxamide (R04559, EC 4.3.2.2). Catalysed by adenylosuccinate lyase: purB (HUW46_04264).
10) 1-(5'-Phosphoribosyl)-5-amino-4-imidazolecarboxamide <=> 1-(5'-Phosphoribosyl)-5-formamido-4-imidazolecarboxamide. 10-Formyltetrahydrofolate + 1-(5'-Phosphoribosyl)-5-amino-4-imidazolecarboxamide <=> Tetrahydrofolate + 1-(5'-Phosphoribosyl)-5-formamido-4-imidazolecarboxamide (R04560, EC 2.1.2.3). Catalysed by phosphoribosylaminoimidazolecarboxamide formyltransferase / IMP cyclohydrolase: purH (HUW46_02953).
11) 1-(5'-Phosphoribosyl)-5-formamido-4-imidazolecarboxamide <=> IMP. IMP + H2O <=> 1-(5'-Phosphoribosyl)-5-formamido-4-imidazolecarboxamide (R01127, EC 3.5.4.10). Catalysed by phosphoribosylaminoimidazolecarboxamide formyltransferase / IMP cyclohydrolase: purH.

[Glycolysis (Embden-Meyerhof pathway), glucose => pyruvate (module M00001, complete in this genome)]
1) alpha-D-Glucose <=> alpha-D-Glucose 6-phosphate. ATP + alpha-D-Glucose <=> ADP + alpha-D-Glucose 6-phosphate (R01786, EC 2.7.1.2). Catalysed by glucokinase: glkA_1 (HUW46_00922), glkA_2 (HUW46_01730), mak (HUW46_01813). Alternatively: Polyphosphate + alpha-D-Glucose <=> Polyphosphate + alpha-D-Glucose 6-phosphate (R02189, EC 2.7.1.63). Catalysed by polyphosphate glucokinase: ppgK (HUW46_07032).
2) alpha-D-Glucose 6-phosphate <=> D-Fructose 6-phosphate (R13199, EC 5.3.1.9). Catalysed by glucose-6-phosphate isomerase: pgi (HUW46_07848); glucose/mannose-6-phosphate isomerase: HUW46_07958.
3) D-Fructose 6-phosphate <=> D-Fructose 1,6-bisphosphate. ATP + D-Fructose 6-phosphate <=> ADP + D-Fructose 1,6-bisphosphate (R00756, EC 2.7.1.11). Catalysed by ATP-dependent phosphofructokinase / diphosphate-dependent phosphofructokinase: pfp (HUW46_00914).
4) D-Fructose 1,6-bisphosphate <=> Glycerone phosphate + D-Glyceraldehyde 3-phosphate (R01068, EC 4.1.2.13). Catalysed by fructose-bisphosphate aldolase, class II: fbaA (HUW46_01728), fba (HUW46_04221); fructose-bisphosphate aldolase, class I: fbaB (HUW46_01360).
5) Glycerone phosphate <=> D-Glyceraldehyde 3-phosphate. D-Glyceraldehyde 3-phosphate <=> Glycerone phosphate (R01015, EC 5.3.1.1). Catalysed by triosephosphate isomerase (TIM): tpiA (HUW46_07839).
6) D-Glyceraldehyde 3-phosphate <=> 3-Phospho-D-glyceroyl phosphate. D-Glyceraldehyde 3-phosphate + Orthophosphate + NAD+ <=> 3-Phospho-D-glyceroyl phosphate + NADH + H+ (R01061, EC 1.2.1.12). Catalysed by glyceraldehyde 3-phosphate dehydrogenase (phosphorylating): gapA_1 (HUW46_01396), gapA_2 (HUW46_07837).
7) 3-Phospho-D-glyceroyl phosphate <=> 3-Phospho-D-glycerate. ATP + 3-Phospho-D-glycerate <=> ADP + 3-Phospho-D-glyceroyl phosphate (R01512, EC 2.7.2.3). Catalysed by phosphoglycerate kinase: pgk (HUW46_07838).
8) 3-Phospho-D-glycerate <=> 2-Phospho-D-glycerate. 2-Phospho-D-glycerate <=> 3-Phospho-D-glycerate (R01518, EC 5.4.2.11). Catalysed by 2,3-bisphosphoglycerate-dependent phosphoglycerate mutase: gpmA_1 (HUW46_03330).
9) 2-Phospho-D-glycerate <=> Phosphoenolpyruvate. 2-Phospho-D-glycerate <=> Phosphoenolpyruvate + H2O (R00658, EC 4.2.1.11). Catalysed by enolase 1/2/3: eno_1 (HUW46_05452), eno_2 (HUW46_06829).
10) Phosphoenolpyruvate <=> Pyruvate. Reaction R00200.

[Lysine biosynthesis, succinyl-DAP pathway, aspartate => lysine (module M00016, complete in this genome)]
1) L-Aspartate <=> 4-Phospho-L-aspartate. ATP + L-Aspartate <=> ADP + 4-Phospho-L-aspartate (R00480, EC 2.7.2.4). Catalysed by aspartate kinase: ask (HUW46_04761), lysC (HUW46_07422).
2) 4-Phospho-L-aspartate <=> L-Aspartate 4-semialdehyde. L-Aspartate 4-semialdehyde + Orthophosphate + NADP+ <=> 4-Phospho-L-aspartate + NADPH + H+ (R02291, EC 1.2.1.11). Catalysed by aspartate-semialdehyde dehydrogenase: asd (HUW46_04762).
3) L-Aspartate 4-semialdehyde <=> (2S,4S)-4-Hydroxy-2,3,4,5-tetrahydrodipicolinate. L-Aspartate 4-semialdehyde + Pyruvate <=> (2S,4S)-4-Hydroxy-2,3,4,5-tetrahydrodipicolinate + H2O (R10147, EC 4.3.3.7). Catalysed by 4-hydroxy-tetrahydrodipicolinate synthase: dapA_1 (HUW46_00454), dapA_2 (HUW46_00805), dapA_3 (HUW46_01071), dapA_4 (HUW46_04356), dapA_5 (HUW46_04404), dapA_6 (HUW46_07694), dapA_7 (HUW46_08850).
4) (2S,4S)-4-Hydroxy-2,3,4,5-tetrahydrodipicolinate <=> 2,3,4,5-Tetrahydrodipicolinate. 2,3,4,5-Tetrahydrodipicolinate + NAD+ + H2O <=> (2S,4S)-4-Hydroxy-2,3,4,5-tetrahydrodipicolinate + NADH + H+ (R04198, EC 1.17.1.8). Catalysed by 4-hydroxy-tetrahydrodipicolinate reductase: dapB_1 (HUW46_00171), dapB_2 (HUW46_00473). Alternatively: 2,3,4,5-Tetrahydrodipicolinate + NADP+ + H2O <=> (2S,4S)-4-Hydroxy-2,3,4,5-tetrahydrodipicolinate + NADPH + H+ (R04199, EC 1.17.1.8). Catalysed by 4-hydroxy-tetrahydrodipicolinate reductase: dapB_1, dapB_2.
5) 2,3,4,5-Tetrahydrodipicolinate <=> N-Succinyl-2-L-amino-6-oxoheptanedioate. Succinyl-CoA + 2,3,4,5-Tetrahydrodipicolinate + H2O <=> CoA + N-Succinyl-2-L-amino-6-oxoheptanedioate (R04365, EC 2.3.1.117). Catalysed by 2,3,4,5-tetrahydropyridine-2,6-dicarboxylate N-succinyltransferase: dapD (HUW46_02647).
6) N-Succinyl-2-L-amino-6-oxoheptanedioate <=> N-Succinyl-LL-2,6-diaminoheptanedioate. N-Succinyl-LL-2,6-diaminoheptanedioate + 2-Oxoglutarate <=> N-Succinyl-2-L-amino-6-oxoheptanedioate + L-Glutamate (R04475, EC 2.6.1.17). Catalysed by acetylornithine/N-succinyldiaminopimelate aminotransferase: argD (HUW46_00536); N-succinyldiaminopimelate aminotransferase: dapC (HUW46_03364).
7) N-Succinyl-LL-2,6-diaminoheptanedioate <=> LL-2,6-Diaminoheptanedioate. N-Succinyl-LL-2,6-diaminoheptanedioate + H2O <=> Succinate + LL-2,6-Diaminoheptanedioate (R02734, EC 3.5.1.18). Catalysed by succinyl-diaminopimelate desuccinylase: dapE_1 (HUW46_02645).
8) LL-2,6-Diaminoheptanedioate <=> meso-2,6-Diaminoheptanedioate (R02735, EC 5.1.1.7). Catalysed by diaminopimelate epimerase: dapF_1 (HUW46_00991), dapF_2 (HUW46_02289), dapF_3 (HUW46_07419).
9) meso-2,6-Diaminoheptanedioate <=> L-Lysine. meso-2,6-Diaminoheptanedioate <=> L-Lysine + CO2 (R00451, EC 4.1.1.20). Catalysed by diaminopimelate decarboxylase: btrK (HUW46_02176), lysA_2 (HUW46_04355), lysA_3 (HUW46_05943).

[Histidine biosynthesis, PRPP => histidine (module M00026, complete in this genome)]
1) 5-Phospho-alpha-D-ribose 1-diphosphate <=> 1-(5-Phospho-D-ribosyl)-ATP. 1-(5-Phospho-D-ribosyl)-ATP + Diphosphate <=> ATP + 5-Phospho-alpha-D-ribose 1-diphosphate (R01071, EC 2.4.2.17). Catalysed by ATP phosphoribosyltransferase: hisG (HUW46_08915).
2) 1-(5-Phospho-D-ribosyl)-ATP <=> Phosphoribosyl-AMP. 1-(5-Phospho-D-ribosyl)-ATP + H2O <=> Phosphoribosyl-AMP + Diphosphate (R04035, EC 3.6.1.31). Catalysed by phosphoribosyl-ATP pyrophosphohydrolase: hisE (HUW46_08916).
3) Phosphoribosyl-AMP <=> 5-(5-Phospho-D-ribosylaminoformimino)-1-(5-phosphoribosyl)-imidazole-4-carboxamide. Phosphoribosyl-AMP + H2O <=> 5-(5-Phospho-D-ribosylaminoformimino)-1-(5-phosphoribosyl)-imidazole-4-carboxamide (R04037, EC 3.5.4.19). Catalysed by phosphoribosyl-AMP cyclohydrolase: hisI (HUW46_06609).
4) 5-(5-Phospho-D-ribosylaminoformimino)-1-(5-phosphoribosyl)-imidazole-4-carboxamide <=> N-(5'-Phospho-D-1'-ribulosylformimino)-5-amino-1-(5''-phospho-D-ribosyl)-4-imidazolecarboxamide. Reaction R04640.
5) N-(5'-Phospho-D-1'-ribulosylformimino)-5-amino-1-(5''-phospho-D-ribosyl)-4-imidazolecarboxamide <=> D-erythro-1-(Imidazol-4-yl)glycerol 3-phosphate. N-(5'-Phospho-D-1'-ribulosylformimino)-5-amino-1-(5''-phospho-D-ribosyl)-4-imidazolecarboxamide + L-Glutamine <=> D-erythro-1-(Imidazol-4-yl)glycerol 3-phosphate + 1-(5'-Phosphoribosyl)-5-amino-4-imidazolecarboxamide + L-Glutamate (R04558, EC 4.3.2.10). Catalysed by imidazole glycerol-phosphate synthase subunit HisF: hisF (HUW46_06608); imidazole glycerol-phosphate synthase subunit HisH: hisH (HUW46_06601).
6) D-erythro-1-(Imidazol-4-yl)glycerol 3-phosphate <=> 3-(Imidazol-4-yl)-2-oxopropyl phosphate. D-erythro-1-(Imidazol-4-yl)glycerol 3-phosphate <=> 3-(Imidazol-4-yl)-2-oxopropyl phosphate + H2O (R03457, EC 4.2.1.19). Catalysed by imidazoleglycerol-phosphate dehydratase: hisB (HUW46_01507).
7) 3-(Imidazol-4-yl)-2-oxopropyl phosphate <=> L-Histidinol phosphate. L-Histidinol phosphate + 2-Oxoglutarate <=> 3-(Imidazol-4-yl)-2-oxopropyl phosphate + L-Glutamate (R03243, EC 2.6.1.9). Catalysed by histidinol-phosphate aminotransferase: hisC_1 (HUW46_01280), hisC_2 (HUW46_01508), HUW46_01740, pat (HUW46_03503).
8) L-Histidinol phosphate <=> L-Histidinol. L-Histidinol phosphate + H2O <=> L-Histidinol + Orthophosphate (R03013, EC 3.1.3.15). Catalysed by histidinol-phosphatase: hisN (HUW46_02713).
9) L-Histidinol <=> L-Histidinal. L-Histidinol + NAD+ <=> L-Histidinal + NADH + H+ (R03012, EC 1.1.1.23). Catalysed by histidinol dehydrogenase: hisD (HUW46_01509).
10) L-Histidinal <=> L-Histidine. L-Histidinal + H2O + NAD+ <=> L-Histidine + NADH + H+ (R01163, EC 1.1.1.23). Catalysed by histidinol dehydrogenase: hisD.

[Gluconeogenesis, oxaloacetate => fructose-6P (module M00003, complete in this genome)]
1) Oxaloacetate <=> Phosphoenolpyruvate. GTP + Oxaloacetate <=> GDP + Phosphoenolpyruvate + CO2 (R00431, EC 4.1.1.32). Catalysed by phosphoenolpyruvate carboxykinase (GTP): pckG (HUW46_04006). Alternatively: ITP + Oxaloacetate <=> IDP + Phosphoenolpyruvate + CO2 (R00726, EC 4.1.1.32). Catalysed by phosphoenolpyruvate carboxykinase (GTP): pckG.
